One subsystem of Generated by homology with MetaCyc database (JunGeng/Microbiota-D3), a genome-scale metabolic model of an organism or community that the file does not name: 9 reactions and 7 genes.

reaction | equation | compartment | EC | gene rule | PMID
phosphoribosyl-ATP pyrophosphatase;phosphoribosyl-ATP pyrophosphohydrolase | 1-(5-phospho-beta-D-ribosyl)-ATP + H2O -> 1-(5-phospho-beta-D-ribosyl)-AMP + diphosphate + 2 H+ | system | 3.6.1.31 | WP_005355459.1 | -
phosphoribosyl-AMP cyclohydrolase | 1-(5-phospho-beta-D-ribosyl)-AMP + H2O -> 1-(5-phospho-beta-D-ribosyl)-5-[(5-phosphoribosylamino)methylideneamino]imidazole-4-carboxamide | system | 3.5.4.19 | WP_005355459.1 | -
N1-((5'-phosphoribosyl)-formimino)-5-iminoimidazole-4-carboxyamide ribonucleotide isomerase;1-(5-phosphoribosyl)-5-[(5-phosphoribosylamino)methylideneamino]imidazole-4-carboxamide isomerase;phosphoribosyl-formimino-5-aminoimidazole-4-carboxamide ribonucleotide isomerase | 1-(5-phospho-beta-D-ribosyl)-5-[(5-phosphoribosylamino)methylideneamino]imidazole-4-carboxamide -> phosphoribulosylformimino-AICAR-phosphate | system | 5.3.1.16 | WP_005355463.1 | -
imidazole-glycerol-phosphate synthase;imidazole glycerol phosphate synthase | L-glutamine + phosphoribulosylformimino-AICAR-phosphate -> 5-amino-1-(5-phospho-D-ribosyl)imidazole-4-carboxamide + D-erythro-imidazole-glycerol-phosphate + L-glutamate + H+ | system | 4.3.2.10 | WP_005355460.1 or WP_005355466.1 | -
imidazoleglycerol-phosphate dehydratase;imidazoleglycerolphosphate dehydratase;imidazoleglycerol phosphate dehydratase | D-erythro-imidazole-glycerol-phosphate -> imidazole acetol-phosphate + H2O | system | 4.2.1.19 | WP_005355468.1 | -
histidinol-phosphate aminotransferase;histidinol phosphate aminotransferase;L-histidinol-phosphate:2-oxoglutarate aminotransferase | 2-oxoglutarate + L-histidinol phosphate <-> L-glutamate + imidazole acetol-phosphate | system | 2.6.1.9 | WP_005355471.1 | -
L-histidinol-phosphate phosphatase;histidinol-phosphatase;histidinol phosphate phosphatase | L-histidinol phosphate + H2O -> histidinol + phosphate | system | 3.1.3.15 | WP_005355468.1 | -
histidinol dehydrogenase | histidinol + NAD+ <-> histidinal + NADH + H+ | system | - | WP_005355480.1 | 8037463, 22303266
histidinol dehydrogenase;histidinal dehydrogenase | histidinal + NAD+ + H2O -> L-histidine + NADH + 2 H+ | system | - | WP_005355480.1 | 8037463, 22303266

Genes: WP_005355468.1, WP_005355459.1, WP_005355480.1, WP_005355471.1, WP_005355460.1, WP_005355466.1, WP_005355463.1

Subsystem: L-histidine biosynthesis